# Pyruvate metabolism - Brachyspira pilosicoli B2904
KEGG pathway bpj00620
Organism: Brachyspira pilosicoli B2904 (Prokaryotes > Bacteria > Spirochaetota > Brachyspira)
The steps and any description are KEGG's general ones. This genome's genes are matched to them by orthology.
Class: Metabolism > Carbohydrate metabolism

Phosphate acetyltransferase-acetate kinase pathway, acetyl-CoA => acetate (module M00579, complete in this genome):
1) Acetyl-CoA <=> Acetyl phosphate. Acetyl-CoA + Orthophosphate <=> CoA + Acetyl phosphate (R00230, EC 2.3.1.8). Catalysed by phosphate acetyltransferase: B2904_orf1092.
2) Acetyl phosphate <=> Acetate. ATP + Acetate <=> ADP + Acetyl phosphate (R00315, EC 2.7.2.1). Catalysed by acetate kinase: ackA (B2904_orf1365).

CAM (Crassulacean acid metabolism), light (module M00169, complete in this genome):
1) (S)-Malate <=> Pyruvate + CO2. (S)-Malate + NADP+ <=> Pyruvate + CO2 + NADPH + H+ (R00216, EC 1.1.1.40). Catalysed by malate dehydrogenase (oxaloacetate-decarboxylating)(NADP+): mdh (B2904_orf2281).
2) Pyruvate <=> Phosphoenolpyruvate. ATP + Pyruvate + Orthophosphate <=> AMP + Phosphoenolpyruvate + Diphosphate (R00206, EC 2.7.9.1). Catalysed by pyruvate, orthophosphate dikinase: ppsA1 (B2904_orf475).

Further reactions:
* Pyruvate <=> Acetyl-CoA. 2 Reduced ferredoxin + Acetyl-CoA + CO2 + 2 H+ <=> 2 Oxidized ferredoxin + Pyruvate + CoA (R01196, EC 1.2.7.1, 1.2.7.11). Catalysed by pyruvate ferredoxin oxidoreductase alpha subunit: B2904_orf429; pyruvate ferredoxin oxidoreductase gamma subunit: B2904_orf428; 2-oxoglutarate/2-oxoacid ferredoxin oxidoreductase subunit alpha: B2904_orf2456; 2-oxoglutarate/2-oxoacid ferredoxin oxidoreductase subunit beta: B2904_orf2455.
* Phosphoenolpyruvate => Pyruvate. ATP + Pyruvate <=> ADP + Phosphoenolpyruvate (R00200, EC 2.7.1.40). Catalysed by pyruvate kinase: pyk (B2904_orf837).
* Acetyl phosphate => Acetate. Acetyl phosphate + H2O <=> Acetate + Orthophosphate (R00317, EC 3.6.1.7). Catalysed by acylphosphatase: acyP (B2904_orf1352).
* Acetyl-CoA => Acetoacetyl-CoA. 2 Acetyl-CoA <=> CoA + Acetoacetyl-CoA (R00238, EC 2.3.1.9). Catalysed by acetyl-CoA C-acetyltransferase: B2904_orf2086, B2904_orf2432.
* Pyruvate => Oxaloacetate. ATP + Pyruvate + HCO3- <=> ADP + Orthophosphate + Oxaloacetate (R00344, EC 6.4.1.1). Catalysed by pyruvate carboxylase subunit B: B2904_orf1329.
* Acetyl-CoA => alpha-Isopropylmalate. alpha-Isopropylmalate + CoA <=> Acetyl-CoA + 3-Methyl-2-oxobutanoic acid + H2O (R01213, EC 2.3.3.13). Catalysed by 2-isopropylmalate synthase: leuA (B2904_orf1484).
* Phosphoenolpyruvate => Pyruvate. Nucleoside triphosphate + Pyruvate <=> NDP + Phosphoenolpyruvate (R02320, EC 2.7.1.40). Catalysed by pyruvate kinase: pyk.
* Oxaloacetate <=> Phosphoenolpyruvate. GTP + Oxaloacetate <=> GDP + Phosphoenolpyruvate + CO2 (R00431, EC 4.1.1.32). Catalysed by phosphoenolpyruvate carboxykinase (GTP): B2904_orf1815.
* Oxaloacetate <=> Phosphoenolpyruvate. ITP + Oxaloacetate <=> IDP + Phosphoenolpyruvate + CO2 (R00726, EC 4.1.1.32). Catalysed by phosphoenolpyruvate carboxykinase (GTP): B2904_orf1815.
* Oxaloacetate => Pyruvate. Oxaloacetate + 2 Sodium cation <=> Pyruvate + CO2 + 2 Sodium cation (R12212, EC 7.2.4.2). Catalysed by oxaloacetate decarboxylase (Na+ extruding) subunit gamma: B2904_orf1330; carboxybiotin decarboxylase: B2904_orf1328, B2904_orf368.
* (S)-Malate <=> Fumarate. (S)-Malate <=> Fumarate + H2O (R01082, EC 4.2.1.2). Catalysed by fumarate hydratase subunit alpha: fumA (B2904_orf51); fumarate hydratase subunit beta: fumA (B2904_orf52).
* (S)-Lactate <=> Pyruvate. (S)-Lactate + NAD+ <=> Pyruvate + NADH + H+ (R00703, EC 1.1.1.27). Catalysed by L-lactate dehydrogenase: B2904_orf1170.
* Ethanol <=> Acetaldehyde. Ethanol + NADP+ <=> Acetaldehyde + NADPH + H+ (R00746, EC 1.1.1.2). Catalysed by alcohol dehydrogenase (NADP+): adh (B2904_orf2135), B2904_orf897.
* Acetaldehyde <=> Acetyl-CoA. Acetaldehyde + CoA + NAD+ <=> Acetyl-CoA + NADH + H+ (R00228, EC 1.2.1.10). Catalysed by acetaldehyde dehydrogenase / alcohol dehydrogenase: B2904_orf2245.
* Acetaldehyde <=> Acetate. Acetaldehyde + NAD+ + H2O <=> Acetate + NADH + H+ (R00710, EC 1.2.1.3). Catalysed by aldehyde dehydrogenase (NAD+): ywdH (B2904_orf1130).
* Ethanol <=> Acetaldehyde. Ethanol + NAD+ <=> Acetaldehyde + NADH + H+ (R00754, EC 1.1.1.1). Catalysed by acetaldehyde dehydrogenase / alcohol dehydrogenase: B2904_orf2245.
* (R)-S-Lactoylglutathione => (R)-Lactate. (R)-S-Lactoylglutathione + H2O <=> Glutathione + (R)-Lactate (R01736, EC 3.1.2.6). Catalysed by hydroxyacylglutathione hydrolase: B2904_orf2251.
* (R)-S-Lactoylglutathione <=> Methylglyoxal. (R)-S-Lactoylglutathione <=> Glutathione + Methylglyoxal (R02530, EC 4.4.1.5). Catalysed by lactoylglutathione lyase: B2904_orf2480.

Other genes on the map:
* B2904_orf2380: fumarylacetoacetate (FAA) hydrolase family [K29029; EC 5.3.2.2]

Modules complete in this genome:
* Phosphate acetyltransferase-acetate kinase pathway, acetyl-CoA => acetate (M00579)
* CAM (Crassulacean acid metabolism), light (M00169)
